One subsystem of AGORA2 Streptococcus agalactiae CCUG 44140, a genome-scale metabolic model of Streptococcus agalactiae CCUG 44140, version 2.01: 10 reactions and 17 genes.

reaction | equation | compartment | EC | gene rule | PMID
tRNA uracil 4-sulfurtransferase | Adenylyl-[ThiS protein] + S-sulfanylcysteine-[IscS protein] + Nicotinamide adenine dinucleotide phosphate - reduced <-> AMP + HS-[IscS protein] + Nicotinamide adenine dinucleotide phosphate + Thiocarboxy-[ThiS protein] | cytosol | - | 1105265.3.562_21.peg | -
thiazole phosphate synthesis | ATP + L-cysteine + 1-deoxy-D-xylulose 5-phosphate + L-tyrosine -> 4-Hydroxy-benzyl alcohol + 4-Methyl-5-(2-phosphoethyl)-thiazole + L-alanine + AMP + Carbon dioxide + Water + proton + Diphosphate | cytosol | - | unknown genes and (SAG0073_RS120020 or WP_000639602.1 or WP_000863499.1 or WP_000173341.1) and unknown gene | -
thiamine-phosphate diphosphorylase | 2-Methyl-4-amino-5-hydroxymethylpyrimidine diphosphate + 4-Methyl-5-(2-phosphoethyl)-thiazole + proton -> Diphosphate + Thiamin monophosphate | cytosol | 2.5.1.3 | SAG0073_RS113675 | -
thiamine-phosphate kinase | ATP + Thiamin monophosphate -> ADP + Thiamine diphosphate | cytosol | 2.7.4.16 | WP_000241520.1 or SAG0073_RS118085 | -
Thiamine-phosphate diphosphorylase | 2-Methyl-4-amino-5-hydroxymethylpyrimidine diphosphate + 4-Methyl-5-[2-(phosphonooxy)ethyl]-1,3-thiazole-2-carboxylate + 2 proton <-> Carbon dioxide + Diphosphate + Thiamin monophosphate | cytosol | - | 1105265.3.1420_5.peg | -
Thiamin Pyrophosphokinase (Ec 2.7.6.2) | ATP + Thiamin -> AMP + proton + Thiamine diphosphate | cytosol | 2.7.6.2 | SAG0073_RS115945 | -
thiaminase | Water + Thiamin -> 4-Amino-5-hydroxymethyl-2-methylpyrimidine + 4-Methyl-5-(2-hydroxyethyl)-thiazole + proton | cytosol | 3.5.99.2 | SAG0073_RS0110585 or (SAG0073_RS113475 or WP_001263956.1) | -
hydroxymethylpyrimidine kinase (ATP) | 4-Amino-5-hydroxymethyl-2-methylpyrimidine + ATP -> 4-Amino-2-methyl-5-phosphomethylpyrimidine + ADP + proton | cytosol | 2.7.1.49 | SAG0073_RS113665 | -
phosphomethylpyrimidine kinase | 4-Amino-2-methyl-5-phosphomethylpyrimidine + ATP -> 2-Methyl-4-amino-5-hydroxymethylpyrimidine diphosphate + ADP | cytosol | 2.7.4.7 | 1105265.3.1422_18.peg | -
hydroxyethylthiazole kinase | 4-Methyl-5-(2-hydroxyethyl)-thiazole + ATP -> 4-Methyl-5-(2-phosphoethyl)-thiazole + ADP + proton | cytosol | 2.7.1.50 | WP_000280417.1 or SAG0073_RS113670 | -

Subsystem: Thiamine metabolism